Pathway: Glycerolipid metabolism - Escherichia coli O104:H4 2011C-3493 (EAEC)
KEGG pathway esl00561
Organism: Escherichia coli O104:H4 2011C-3493 (EAEC) (Prokaryotes > Bacteria > Enterobacteria > Escherichia)
Genes are placed on KEGG's reference pathway by orthology. The organism may not use every step.
Class: Metabolism > Lipid metabolism

[Reactions]
sn-Glycerol 3-phosphate => 1-Acyl-sn-glycerol 3-phosphate. sn-Glycerol 3-phosphate + Acyl-CoA <=> 1-Acyl-sn-glycerol 3-phosphate + CoA (R00851, EC 2.3.1.15). Catalysed by glycerol-3-phosphate O-acyltransferase: O3K_23650.
1-Acyl-sn-glycerol 3-phosphate => Phosphatidate. Phosphatidate + CoA <=> 1-Acyl-sn-glycerol 3-phosphate + Acyl-CoA (R02241, EC 2.3.1.51). Catalysed by 1-acyl-sn-glycerol-3-phosphate acyltransferase: O3K_03840.
Glycerol => sn-Glycerol 3-phosphate. ATP + Glycerol <=> ADP + sn-Glycerol 3-phosphate (R00847, EC 2.7.1.30). Catalysed by glycerol kinase: glpK (O3K_24235).
Acyl phosphate + sn-Glycerol 3-phosphate => 1-Acyl-sn-glycerol 3-phosphate. Acyl phosphate + sn-Glycerol 3-phosphate <=> 1-Acyl-sn-glycerol 3-phosphate + Orthophosphate (R12241, EC 2.3.1.275). Catalysed by acyl phosphate:glycerol-3-phosphate acyltransferase: O3K_03655.
1,2-Diacyl-sn-glycerol => Phosphatidate. ATP + 1,2-Diacyl-sn-glycerol <=> ADP + Phosphatidate (R02240, EC 2.7.1.107). Catalysed by diacylglycerol kinase (ATP): O3K_23645.
Digalactosyl-diacylglycerol => 1,2-Diacyl-3-beta-D-galactosyl-sn-glycerol. Digalactosyl-diacylglycerol + H2O <=> 1,2-Diacyl-3-beta-D-galactosyl-sn-glycerol + D-Galactose (R04470, EC 3.2.1.22). Catalysed by alpha-galactosidase: O3K_23280.
Glycerol <=> Glycerone. Glycerol + NAD+ <=> Glycerone + NADH + H+ (R01034, EC 1.1.1.6). Catalysed by glycerol dehydrogenase: gldA (O3K_24100).
Glycerone => Glycerone phosphate. Phosphoenolpyruvate + Glycerone <=> Pyruvate + Glycerone phosphate (R01012, EC 2.7.1.121). Catalysed by phosphoenolpyruvate---glycerone phosphotransferase subunit DhaK: O3K_14660; phosphoenolpyruvate---glycerone phosphotransferase subunit DhaL: O3K_14665; phosphoenolpyruvate---glycerone phosphotransferase subunit DhaM: O3K_14670.
D-Glycerate => 2-Phospho-D-glycerate. D-Glycerate + ATP <=> 2-Phospho-D-glycerate + ADP (R08572, EC 2.7.1.165). Catalysed by glycerate 2-kinase: O3K_03325, O3K_18930.
Glycerol <=> D-Glyceraldehyde. Glycerol + NADP+ <=> D-Glyceraldehyde + NADPH + H+ (R01041, EC 1.1.1.2). Catalysed by alcohol dehydrogenase (NADP+): O3K_19845.
Acyl-[acyl-carrier protein] => Acyl phosphate. Acyl-[acyl-carrier protein] + Orthophosphate <=> Acyl phosphate + Acyl-carrier protein (R12240, EC 2.3.1.274). Catalysed by phosphate acyltransferase: O3K_15110.
